One carbon pool by folate in Monoglobus pectinilyticus
Subsystem of 1981510.4 (emmamglass/ProbioticsAndWomensHealth), a genome-scale metabolic model of Monoglobus pectinilyticus. It holds 8 reactions and 11 genes.
The model file names no subsystems; reactions are grouped by the subsystem or pathway that their identifiers have in BiGG, VMH, KEGG or MetaCyc, so a group may be only a fragment of its pathway.
The model names genes by KEGG entries, such as pmic:NW74_03195. These are probably homologs, not this organism's own genes.

1. 5-Formyltetrahydrofolate Cyclo-Ligase (rxn32228_c), EC 6.3.3.2
   5-Formyltetrahydrofolate + ATP → ADP + Phosphate + 5-10-Methenyltetrahydrofolate  (cytosol)
   Genes: pmic:NW74_03195 or rum:CK1_06990

2. N2-Formyl-N1-(5-phospho-D-ribosyl)glycinamide formyltransferase (rxn35343_c), EC 2.1.2.2
   2 H+ + Tetrahydrofolate + N-Formyl-GAR ⇌ 5-10-Methenyltetrahydrofolate + GAR + H2O  (cytosol)
   Genes: ccel:CCDG5_0414

3. Methenyltetrahydrofolate Cyclohydrolase (rxn35246_c), EC 3.5.4.9
   H+ + 10-Formyltetrahydrofolate ⇌ H2O + 5-10-Methenyltetrahydrofolate  (cytosol)
   Genes: rus:RBI_I01153

4. Methylenetetrahydrofolate Dehydrogenase (Nadp+) (rxn32777_c), EC 1.5.1.5
   NADPH + 5-10-Methenyltetrahydrofolate ⇌ NADP + 5-10-Methylenetetrahydrofolate  (cytosol)
   Genes: rus:RBI_I01153

5. 5-Methyltetrahydrofolate:Nad+ Oxidoreductase (rxn35346_c), EC 1.5.1.20
   NADH + H+ + 5-10-Methylenetetrahydrofolate ⇌ NAD + 5-Methyltetrahydrofolate  (cytosol)
   Genes: amt:Amet_3375 or gpa:GPA_07170

6. 5,10-methylenetetrahydrofolate reductase (FADH)-(NADP) (rxn31870_c), EC 1.5.1.20
   NADPH + H+ + 5-10-Methylenetetrahydrofolate ⇌ NADP + 5-Methyltetrahydrofolate  (cytosol)
   Genes: amt:Amet_3375 or gpa:GPA_07170

7. 10-Formyltetrahydrofolate:L-methionyl-tRNA N-formyltransferase (rxn30128_c), EC 2.1.2.9
   L-Methionyl-tRNA + 10-Formyltetrahydrofolate ⇌ N-Formylmethionyl-tRNA + H+ + Tetrahydrofolate  (cytosol)
   Genes: srb:P148_SR1C001G0826 or tmr:Tmar_0918 or crs:FQB35_06215

8. Formate--Tetrahydrofolate Ligase (rxn31923_c), EC 6.3.4.3
   ATP + Formate + Tetrahydrofolate ⇌ ADP + Phosphate + 10-Formyltetrahydrofolate  (cytosol)
   Genes: asac:ATHSA_0965 or ccl:Clocl_0029